Lipopolysaccharide biosynthesis in Burkholderia cenocepacia PC184
Subsystem of AGORA2 Burkholderia cenocepacia PC184, a genome-scale metabolic model of Burkholderia cenocepacia PC184, version 2.01. It holds 30 reactions and 24 genes.

1. 3-deoxy-D-manno-octulosonic-acid 8-phosphate synthease, reversible, EC 2.5.1.55
   D-Arabinose 5-phosphate + H2O + Phosphoenolpyruvate <=> 3-Deoxy-D-manno-octulosonate 8-phosphate + phosphate  (cytosol)
   Genes: BCPG_RS14075

2. 3-deoxy-manno-octulosonate-8-phosphatase, EC 3.1.3.45
   H2O + 3-Deoxy-D-manno-octulosonate 8-phosphate => 3-Deoxy-D-manno-2-octulosonate + phosphate  (cytosol)
   Genes: BCPG_RS10655 or WP_006477791.1

3. 3-deoxy-manno-octulosonate cytidylyltransferase, EC 2.7.7.38
   CTP + 3-Deoxy-D-manno-2-octulosonate => CMP-3-deoxy-D-manno-octulosonate + Diphosphate  (cytosol)
   Genes: BCPG_RS02200 or BCPG_RS14550 or WP_006478495.1 or WP_006476267.1

4. 3-deoxy-D-manno-octulosonic acid transferase, EC 2.4.99.13
   CMP-3-deoxy-D-manno-octulosonate + KDO-lipid IV(A) <=> CMP + H+ + KDO(2)-lipid IV(A)  (cytosol)

5. Endotoxin Synthesis (lauroyl transferase), EC 2.3.1.-
   Dodecanoyl-ACP (n-C12:0ACP) + KDO(2)-lipid IV(A) => acyl carrier protein + KDO(2)-lipid IV(A) with laurate  (cytosol)
   Genes: BCPG_RS09065

6. Endotoxin Synthesis (myristoyl transferase), EC 2.3.1.-
   KDO(2)-lipid IV(A) with laurate + Myristoyl-ACP (n-C14:0ACP) => acyl carrier protein + KDO(2)-lipid (A)  (cytosol)

7. heptosyltransferase I (LPS core synthesis), EC 2.4.1.-
   ADP-L-glycero-D-manno-heptose + KDO(2)-lipid (A) => ADP + H+ + heptosyl-kdo2-lipidA  (cytosol)
   Genes: BCPG_RS04250 or WP_006476631.1

8. heptosyltransferase II (LPS core synthesis), EC 2.4.1.-
   ADP-L-glycero-D-manno-heptose + heptosyl-kdo2-lipidA => ADP + H+ + heptosyl-heptosyl-kdo2-lipidA  (cytosol)
   Genes: BCPG_RS11400 or BCPG_RS13010

9. LPS heptose kinase I (LPS core synthesis), EC 2.7.1.166
   ATP + heptosyl-heptosyl-kdo2-lipidA => ADP + H+ + phospho-heptosyl-heptosyl-kdo2-lipidA  (cytosol)

10. heptosyltransferase III (LPS core synthesis), EC 2.4.1.-
   ADP-L-glycero-D-manno-heptose + phospho-heptosyl-heptosyl-kdo2-lipidA => ADP + H+ + heptosyl-phospho-heptosyl-heptosyl-kdo2-lipidA  (cytosol)

11. LPS heptose kinase II (LPS core synthesis), EC 2.7.1.167
   ATP + heptosyl-phospho-heptosyl-heptosyl-kdo2-lipidA => ADP + H+ + phospho-heptosyl-phospho-heptosyl-heptosyl-kdo2-lipidA  (cytosol)

12. 3-deoxy-D-manno-octulosonic acid transferase III (LPS core biosynthesis), EC 2.4.99.12
   CMP-3-deoxy-D-manno-octulosonate + phospho-heptosyl-phospho-heptosyl-heptosyl-kdo2-lipidA => CMP + H+ + kdo-phospho-heptosyl-phospho-heptosyl-heptosyl-kdo2-lipidA  (cytosol)

13. rhamnosyltransferase I (LPS core biosynthesis), EC 2.4.1.-
   dTDP-L-rhamnose + kdo-phospho-heptosyl-phospho-heptosyl-heptosyl-kdo2-lipidA => dTDP + H+ + inner core oligosaccharide lipid A (E coli)  (cytosol)

14. glucosyltransferase I (LPS core synthesis), EC 2.4.1.-
   inner core oligosaccharide lipid A (E coli) + UDPglucose => glucosyl-inner core oligosaccharide lipid A + H+ + UDP  (cytosol)

15. galactosyltransferase I (LPS core synthesis), EC 2.4.1.-
   glucosyl-inner core oligosaccharide lipid A + UDPglucose => galactosyl-glucosyl-inner core oligosaccharide lipid A + H+ + UDP  (cytosol)

16. glucosyltransferase II (LPS core synthesis), EC 2.4.1.-
   galactosyl-glucosyl-inner core oligosaccharide lipid A + UDPglucose => glucosyl-galactosyl-glucosyl-inner core oligosaccharide lipid A + H+ + UDP  (cytosol)

17. glucosyltransferase III (LPS core synthesis), EC 2.4.1.-
   glucosyl-galactosyl-glucosyl-inner core oligosaccharide lipid A + UDPglucose => glucosyl-glucosyl-galactosyl-glucosyl-inner core oligosaccharide lipid A + H+ + UDP  (cytosol)

18. heptosyltransferase IV (LPS core synthesis), EC 2.4.1.56
   ADP-L-glycero-D-manno-heptose + glucosyl-glucosyl-galactosyl-glucosyl-inner core oligosaccharide lipid A => ADP + core oligosaccharide lipid A + H+  (cytosol)

19. 3-deoxy-D-manno-octulosonic acid transferase, EC 2.4.99.12
   CMP-3-deoxy-D-manno-octulosonate + 2,3,23-Tetrakis(beta-hydroxymyristoyl)-D-glucosaminyl-1,6-beta-D-glucosamine 1,4-bisphosphate => CMP + H+ + KDO-lipid IV(A)  (cytosol)

20. sedoheptulose 7-phosphate isomerase (reversible), EC 5.3.1.-
   Sedoheptulose 7-phosphate <=> D-Glycero-D-manno-heptose 7-phosphate  (cytosol)

21. D-glycero-D-manno-heptose 7-phosphate kinase, EC 2.7.1.167, 2.7.7.70
   ATP + D-Glycero-D-manno-heptose 7-phosphate => ADP + D-Glycero-D-manno-heptose 1,7-bisphosphate + H+  (cytosol)

22. D-glycero-D-manno-heptose 1,7-bisphosphate phosphatase, EC 3.1.3.82, 3.1.3.83
   D-Glycero-D-manno-heptose 1,7-bisphosphate + H2O => D-Glycero-D-manno-heptose 1-phosphate + phosphate  (cytosol)
   Genes: BCPG_RS18335 or WP_006476462.1

23. D-glycero-D-manno-hepose 1-phosphate adenyltransferase, EC 2.7.1.167, 2.7.7.70
   ATP + D-Glycero-D-manno-heptose 1-phosphate + H+ => ADP-D-glycero-D-manno-heptose + Diphosphate  (cytosol)

24. ADP-D-glycero-D-manno-heptose epimerase, EC 5.1.3.20
   ADP-D-glycero-D-manno-heptose => ADP-L-glycero-D-manno-heptose  (cytosol)
   Genes: BCPG_RS03855

25. dTDP-4-dehydrorhamnose reductase, reversible, EC 1.1.1.133
   dTDP-4-dehydro-6-deoxy-L-mannose(2-) + H+ + NADPH <=> dTDP-L-rhamnose + NADP+  (cytosol)
   Genes: (BCPG_RS28685 or BCPG_RS04790 or BCPG_RS29635) or (BCPG_RS29635 or BCPG_RS28685 or BCPG_RS04790)

26. UDP-3-O-acetylglucosamine deacetylase, EC 3.5.1.108
   H2O + UDP-3-O-(3-hydroxytetradecanoyl)-N-acetylglucosamine => Acetate + UDP-3-O-(3-hydroxytetradecanoyl)-D-glucosamine  (cytosol)
   Genes: BCPG_RS06265 or BCPG_RS05215 or WP_006477010.1

27. UDP-3-O-(3-hydroxymyristoyl)glucosamine acyltransferase, EC 2.3.1.191
   (R)-3-Hydroxytetradecanoyl-[acyl-carrier protein] + UDP-3-O-(3-hydroxytetradecanoyl)-D-glucosamine => acyl carrier protein + H+ + UDP-2,3-bis(3-hydroxytetradecanoyl)glucosamine  (cytosol)
   Genes: BCPG_RS14575

28. Lipid A disaccaride synthase, EC 2.4.1.182
   2,3-Bis(3-hydroxytetradecanoyl)-beta-D-glucosaminyl 1-phosphate + UDP-2,3-bis(3-hydroxytetradecanoyl)glucosamine => H+ + Lipid A Disaccharide + UDP  (cytosol)

29. Tetraacyldisaccharide 4kinase, EC 2.7.1.130
   ATP + Lipid A Disaccharide => ADP + H+ + 2,3,23-Tetrakis(beta-hydroxymyristoyl)-D-glucosaminyl-1,6-beta-D-glucosamine 1,4-bisphosphate  (cytosol)

30. UDP-sugar hydrolase, EC 3.6.1.45
   H2O + UDP-2,3-bis(3-hydroxytetradecanoyl)glucosamine => 2 H+ + 2,3-Bis(3-hydroxytetradecanoyl)-beta-D-glucosaminyl 1-phosphate + UMP  (cytosol)
   Genes: BCPG_RS14200 or WP_006478427.1

Genes: BCPG_RS03855, BCPG_RS09065, BCPG_RS18335, WP_006476462.1, BCPG_RS04250, WP_006476631.1, BCPG_RS11400, BCPG_RS13010, BCPG_RS02200, BCPG_RS14550, WP_006478495.1, WP_006476267.1, BCPG_RS10655, WP_006477791.1, BCPG_RS14075, BCPG_RS28685, BCPG_RS04790, BCPG_RS29635, BCPG_RS14575, BCPG_RS06265, BCPG_RS05215, WP_006477010.1, BCPG_RS14200, WP_006478427.1